Phenylpropanoid biosynthesis in Bifidobacterium asteroides (strain PRL2011)
Subsystem of Path2Models BMID000000142683, a genome-scale metabolic model of Bifidobacterium asteroides (strain PRL2011). It holds 1 reaction and 4 genes.
The model assigns no subsystems; reactions are grouped by the KEGG pathway of their KEGG reaction, so a group may be only a fragment of its pathway. Arrows are two-way because the pipeline did not curate directions.

- H2O + cis-beta-D-glucosyl-2-hydroxycinnamate <=> cis-2-coumarate + D-glucopyranose in the intracellular. beta-D-Glucosyl-2-coumarinate glucohydrolase (EC 3.2.1.21), encoded by BAST_0014 or BAST_0015 or BAST_0473 or BAST_1070.

Genes: BAST_0014, BAST_0015, BAST_0473, BAST_1070